One subsystem of AGORA2 Citrobacter freundii GTC 09629, a genome-scale metabolic model of Citrobacter freundii GTC 09629, version 2.01: 6 reactions and 4 genes.

1. carbamate hydro-lyase, EC 4.2.1.104
   Cyanate + H2O => Carbamate  (cytosol)
   Genes: H922_RS05470

2. carbamate hydro-lyase, EC 4.2.1.104
   Carbamate + 2 H+ <=> CO2 + Ammonium  (cytosol)
   Genes: H922_RS05470

3. Cyanate C-N-lyase
   Cyanate + H+ + Bicarbonate <=> Carbamate + CO2  (cytosol)
   Genes: H922_RS05470

4. NADH:hydroxylamine oxidoreductase
   H2O + NAD+ + Ammonium <=> 2 H+ + Hydroxylamine + NADH  (cytosol)
   Genes: WP_003027253.1 or H922_RS12680

5. nitric oxide dioxygenase, EC 1.14.12.17
   NADH + 2 Nitric oxide + 2 O2 => H+ + NAD+ + 2 Nitrate  (cytosol)
   Genes: 1297584.3.4671_88.peg

6. nitric oxide dioxygenase, EC 1.14.12.17
   NADPH + 2 Nitric oxide + 2 O2 => H+ + NADP+ + 2 Nitrate  (cytosol)
   Genes: 1297584.3.4671_88.peg

Subsystem: Nitrogen metabolism